Streptomycin biosynthesis in Mycobacteroides abscessus
Subsystem of 36809.583 (emmamglass/ProbioticsAndWomensHealth), a genome-scale metabolic model of Mycobacteroides abscessus. It holds 9 reactions and 11 genes.
The model file names no subsystems; reactions are grouped by the subsystem or pathway that their identifiers have in BiGG, VMH, KEGG or MetaCyc, so a group may be only a fragment of its pathway.
The model names genes by KEGG entries, such as mab:MAB_4907. These are probably homologs, not this organism's own genes.

- 6-O-phosphonato-alpha-D-glucopyranose -> Inositol 3-phosphate in the cytosol. 1D-myo-inositol-3-phosphate lyase (isomerizing) (EC 5.5.1.4), encoded by mab:MAB_4907.
- H2O + Inositol 3-phosphate -> Phosphate + L-Inositol in the cytosol. Myo-Inositol-1(Or 4)-Monophosphatase (EC 3.1.3.25), encoded by mab:MAB_2665c or mab:MAB_3007c.
- NAD + L-Inositol <-> 2-Inosose + NADH + H+ in the cytosol. myo-Inositol:NAD+ 2-oxidoreductase (EC 1.1.1.18), encoded by fsl:EJO69_03505.
- Glucose-1-phosphate + TTP <-> PPi + dTDPglucose in the cytosol. Dttp:Alpha-D-Glucose-1-Phosphate Thymidylyltransferase (EC 2.7.7.24), encoded by xyl:ET495_09035 or mab:MAB_4113.
- dTDPglucose -> dTDP-4-oxo-6-deoxy-D-glucose + H2O in the cytosol. Dtdp-Glucose 4,6-Dehydratase (EC 4.2.1.46), encoded by mab:MAB_3779.
- dTDP-4-oxo-6-deoxy-D-glucose <-> dTDP-4-oxo-L-rhamnose in the cytosol. dTDP-4-dehydro-6-deoxy-D-glucose 3,5-epimerase (EC 5.1.3.13), encoded by mab:MAB_3780.
- dTDP-4-oxo-L-rhamnose + NADPH + H+ <-> dTDP-rhamnose + NADP in the cytosol. Dtdp-4-Dehydrorhamnose Reductase (EC 1.1.1.133), encoded by mab:MAB_3613c.
- ATP + D-Glucose <-> ADP + H+ + D-glucose-6-phosphate in the cytosol. Hexokinase (EC 2.7.1.1, 2.7.1.2), encoded by kal:KALB_1990.
- Streptomycin + ATP <-> Streptomycin 6-phosphate + ADP + H+ in the cytosol. ATP:streptomycin 6-phosphotransferase (EC 2.7.1.72), encoded by fre:Franean1_3590.